Fatty Acid Synthesis in Thermotoga maritima MSB8
Subsystem of Result_T_maritima_iTZ479 (ankueken/SCC), a genome-scale metabolic model of Thermotoga maritima MSB8. It holds 20 reactions and 8 genes.

1. acetyl-CoA carboxylase (ACCOAC), EC 6.4.1.2
   Acetyl-CoA + ATP + Bicarbonate → ADP + H+ + Malonyl-CoA + Phosphate  (cytosol)
   Genes: TM_0716 and TM_0717

2. Malonyl-CoA-ACP transacylase (MCOATA), EC 2.3.1.-, 2.3.1.0, 2.3.1.39
   acyl carrier protein + Malonyl-CoA ⇌ Coenzyme A + Malonyl-[acyl-carrier protein]  (cytosol)
   Genes: TM_0798

3. Fatty acid biosynthesis (n-C10:0) (C100SN)
   Acetoacetyl-ACP + 11 H+ + 3 Malonyl-[acyl-carrier protein] + 8 Nicotinamide adenine dinucleotide phosphate - reduced → 3 acyl carrier protein + 3 CO2 + Decanoyl-ACP (n-C10:0ACP) + 4 H2O + 8 Nicotinamide adenine dinucleotide phosphate  (cytosol)
   Genes: TM_0798 and TM_0802 and (TM_1724 or TM_1169) and TM_0800 and TM_0801

4. Acetyl-CoA ACP transacylase (ACOATAi)
   acyl carrier protein + Acetyl-CoA → Acetyl-ACP + Coenzyme A  (cytosol)
   Genes: TM_0802

5. beta-ketoacyl-ACP synthase (KAS14), EC 2.3.1.-, 2.3.1.179, 2.3.1.180
   Acetyl-ACP + H+ + Malonyl-[acyl-carrier protein] → acyl carrier protein + Acetoacetyl-ACP + CO2  (cytosol)
   Genes: TM_0802

6. Fatty acid biosynthesis (n-C12:0) (FASC120ACP)
   Decanoyl-ACP (n-C10:0ACP) + 3 H+ + Malonyl-[acyl-carrier protein] + 2 Nicotinamide adenine dinucleotide phosphate - reduced → acyl carrier protein + CO2 + Dodecanoyl-ACP (n-C12:0ACP) + H2O + 2 Nicotinamide adenine dinucleotide phosphate  (cytosol)
   Genes: TM_0798 and TM_0802 and (TM_1724 or TM_1169) and TM_0800 and TM_0801

7. Fatty acid biosynthesis (n-C14:0) (FASC140ACP)
   Dodecanoyl-ACP (n-C12:0ACP) + 3 H+ + Malonyl-[acyl-carrier protein] + 2 Nicotinamide adenine dinucleotide phosphate - reduced → acyl carrier protein + CO2 + H2O + Myristoyl-ACP (n-C14:0ACP) + 2 Nicotinamide adenine dinucleotide phosphate  (cytosol)
   Genes: TM_0798 and TM_0802 and (TM_1724 or TM_1169) and TM_0800 and TM_0801

8. Fatty acid biosynthesis (n-C16:0) (FASC160ACP)
   3 H+ + Malonyl-[acyl-carrier protein] + Myristoyl-ACP (n-C14:0ACP) + 2 Nicotinamide adenine dinucleotide phosphate - reduced → acyl carrier protein + CO2 + H2O + 2 Nicotinamide adenine dinucleotide phosphate + Palmitoyl-ACP (n-C16:0ACP)  (cytosol)
   Genes: TM_0798 and TM_0802 and (TM_1724 or TM_1169) and TM_0800 and TM_0801

9. Fatty acid biosynthesis (n-C18:0) (FASC180ACP)
   3 H+ + Malonyl-[acyl-carrier protein] + 2 Nicotinamide adenine dinucleotide phosphate - reduced + Palmitoyl-ACP (n-C16:0ACP) → acyl carrier protein + CO2 + H2O + 2 Nicotinamide adenine dinucleotide phosphate + Octadecanoyl-ACP (n-C18:0ACP)  (cytosol)
   Genes: TM_0798 and TM_0802 and (TM_1724 or TM_1169) and TM_0800 and TM_0801

10. Fatty acid biosynthesis (n-C20:0) (FASC200ACP)
   3 H+ + Malonyl-[acyl-carrier protein] + 2 Nicotinamide adenine dinucleotide phosphate - reduced + Octadecanoyl-ACP (n-C18:0ACP) → acyl carrier protein + eicosanoyl-ACP (n-C20:0) + CO2 + H2O + 2 Nicotinamide adenine dinucleotide phosphate  (cytosol)
   Genes: TM_0798 and TM_0802 and (TM_1724 or TM_1169) and TM_0800 and TM_0801

11. Fatty acid biosynthesis (n-C22:0) (FASC220ACP)
   eicosanoyl-ACP (n-C20:0) + 3 H+ + Malonyl-[acyl-carrier protein] + 2 Nicotinamide adenine dinucleotide phosphate - reduced → acyl carrier protein + docosanoyl-ACP (n-C22:0) + CO2 + H2O + 2 Nicotinamide adenine dinucleotide phosphate  (cytosol)
   Genes: TM_0798 and TM_0802 and (TM_1724 or TM_1169) and TM_0800 and TM_0801

12. Fatty acid biosynthesis (n-C24:0) (FASC240ACP)
   docosanoyl-ACP (n-C22:0) + 3 H+ + Malonyl-[acyl-carrier protein] + 2 Nicotinamide adenine dinucleotide phosphate - reduced → acyl carrier protein + CO2 + H2O + tetracosanoyl-ACP (n-C24:0) + 2 Nicotinamide adenine dinucleotide phosphate  (cytosol)
   Genes: TM_0798 and TM_0802 and (TM_1724 or TM_1169) and TM_0800 and TM_0801

13. Fatty acid biosynthesis (n-C22:1) (FASC221ACP)
   eicosanoyl-ACP (n-C20:0) + 2 H+ + Malonyl-[acyl-carrier protein] + Nicotinamide adenine dinucleotide phosphate - reduced → acyl carrier protein + dosa-11-enoyl-ACP (n-C20:1) + CO2 + H2O + Nicotinamide adenine dinucleotide phosphate  (cytosol)
   Genes: TM_0798 and TM_0802 and (TM_1724 or TM_1169) and TM_0800 and TM_0801

14. Fatty acid biosynthesis (n-C20:1) (FASC201ACP)
   2 H+ + Malonyl-[acyl-carrier protein] + Nicotinamide adenine dinucleotide phosphate - reduced + Octadecanoyl-ACP (n-C18:0ACP) → acyl carrier protein + cis-eicosa-11-enoyl-[acyl-carrier protein] (n-C20:1) + CO2 + H2O + Nicotinamide adenine dinucleotide phosphate  (cytosol)
   Genes: TM_0798 and TM_0802 and (TM_1724 or TM_1169) and TM_0800 and TM_0801

15. Fatty acid biosynthesis (n-C18:1) (FASC181ACP)
   2 H+ + Malonyl-[acyl-carrier protein] + Nicotinamide adenine dinucleotide phosphate - reduced + Palmitoyl-ACP (n-C16:0ACP) → acyl carrier protein + CO2 + H2O + Nicotinamide adenine dinucleotide phosphate + cis-octadec-11-enoyl-[acyl-carrier protein] (n-C18:1)  (cytosol)
   Genes: TM_0798 and TM_0802 and (TM_1724 or TM_1169) and TM_0800 and TM_0801

16. Fatty acid biosynthesis (n-C18:2) (FASC182ACP)
   H+ + Malonyl-[acyl-carrier protein] + Palmitoyl-ACP (n-C16:0ACP) → acyl carrier protein + CO2 + H2O + Octadecynoyl-ACP (n-C18:2ACP)  (cytosol)
   Genes: TM_0798 and TM_0802 and (TM_1724 or TM_1169) and TM_0800 and TM_0801

17. 3-hydroxy-octadecanoyl-ACP synthesis (KAS_HP2)
   2 H+ + Malonyl-[acyl-carrier protein] + Nicotinamide adenine dinucleotide phosphate - reduced + Palmitoyl-ACP (n-C16:0ACP) → (R)-3-Hydroxyoctadecanoyl-[acyl-carrier protein] + acyl carrier protein + CO2 + Nicotinamide adenine dinucleotide phosphate  (cytosol)
   Genes: TM_0798 and TM_0802 and (TM_1724 or TM_1169) and TM_0800 and TM_0801

18. Fatty acid biosynthesis (n-C16:1) (FASC161ACP)
   2 H+ + Malonyl-[acyl-carrier protein] + Myristoyl-ACP (n-C14:0ACP) + Nicotinamide adenine dinucleotide phosphate - reduced → acyl carrier protein + CO2 + H2O + cis-hexadec-9-enoyl-[acyl-carrier protein] (n-C16:1) + Nicotinamide adenine dinucleotide phosphate  (cytosol)
   Genes: TM_0798 and TM_0802 and (TM_1724 or TM_1169) and TM_0800 and TM_0801

19. 3-hydroxy-palmetoyl-ACP synthesis (KAS_HP)
   2 H+ + Malonyl-[acyl-carrier protein] + Myristoyl-ACP (n-C14:0ACP) + Nicotinamide adenine dinucleotide phosphate - reduced → R-3-hydroxypalmitoyl-[acyl-carrier protein] + acyl carrier protein + CO2 + Nicotinamide adenine dinucleotide phosphate  (cytosol)
   Genes: TM_0798 and TM_0802 and (TM_1724 or TM_1169) and TM_0800 and TM_0801

20. Fatty acid biosynthesis (n-C14:1) (FASC141ACP)
   Dodecanoyl-ACP (n-C12:0ACP) + 2 H+ + Malonyl-[acyl-carrier protein] + Nicotinamide adenine dinucleotide phosphate - reduced → acyl carrier protein + CO2 + H2O + Nicotinamide adenine dinucleotide phosphate + cis-tetradec-7-enoyl-[acyl-carrier protein] (n-C14:1)  (cytosol)
   Genes: TM_0798 and TM_0802 and (TM_1724 or TM_1169) and TM_0800 and TM_0801

Genes: TM_0716, TM_0717, TM_0802, TM_0798, TM_1724, TM_1169, TM_0800, TM_0801